121 (SBRG/bigg_models): Purine and Pyrimidine Biosynthesis
Organism: an organism or community that the file does not name
26 reactions and 22 genes.

1. Phosphoribosylaminoimidazole carboxylase (mutase rxn) (AIRC3), EC 5.4.99.18
   5-amino-1-(5-phospho-D-ribosyl)imidazole-4-carboxylate ⇌ 5-phosphoribosyl-5-carboxyaminoimidazole  (cytosol)
   Genes: E2348C_0456

2. Aspartate carbamoyltransferase (ASPCT), EC 2.1.3.2
   L-Aspartate + Carbamoyl phosphate → H+ + Phosphate + N-Carbamoyl-L-aspartate  (cytosol)
   Genes: (E2348C_4570 and E2348C_4571) or E2348C_4571

3. Dihydroorotase (DHORTS), EC 3.5.2.3
   (S)-Dihydroorotate + H2O ⇌ N-Carbamoyl-L-aspartate + H+  (cytosol)
   Genes: E2348C_1152

4. CTP synthase (glutamine) (CTPS2), EC 6.3.4.2
   UTP + H2O + L-Glutamine + ATP → CTP + Phosphate + 2 H+ + ADP + L-Glutamate  (cytosol)
   Genes: E2348C_3047

5. Dihydoorotic acid dehydrogenase (quinone8) (DHORD2)
   Ubiquinone-8 + (S)-Dihydroorotate → Ubiquinol-8 + Orotate  (cytosol)
   Genes: E2348C_0931

6. Orotate phosphoribosyltransferase (ORPT), EC 2.4.2.10
   Orotidine 5'-phosphate + Diphosphate ⇌ 5-Phospho-alpha-D-ribose 1-diphosphate + Orotate  (cytosol)
   Genes: E2348C_3891

7. Glutamine phosphoribosyldiphosphate amidotransferase (GLUPRT), EC 2.4.2.14
   L-Glutamine + 5-Phospho-alpha-D-ribose 1-diphosphate + H2O → 5-Phospho-beta-D-ribosylamine + Diphosphate + L-Glutamate  (cytosol)
   Genes: E2348C_2452

8. Phosphoribosylglycinamide synthase (PRAGSr), EC 6.3.4.13
   Glycine + 5-Phospho-beta-D-ribosylamine + ATP ⇌ H+ + Phosphate + ADP + N1-(5-Phospho-D-ribosyl)glycinamide  (cytosol)
   Genes: E2348C_4312

9. Phosphoribosylglycinamide formyltransferase (GARFT), EC 2.1.2.2
   N1-(5-Phospho-D-ribosyl)glycinamide + 10-Formyltetrahydrofolate ⇌ N2-Formyl-N1-(5-phospho-D-ribosyl)glycinamide + H+ + 5,6,7,8-Tetrahydrofolate  (cytosol)
   Genes: E2348C_2725

10. Phosphoribosylformylglycinamidine synthase (PRFGS), EC 6.3.5.3
   N2-Formyl-N1-(5-phospho-D-ribosyl)glycinamide + L-Glutamine + H2O + ATP → 2-(Formamido)-N1-(5-phospho-D-ribosyl)acetamidine + ADP + Phosphate + H+ + L-Glutamate  (cytosol)
   Genes: E2348C_2834

11. Phosphoribosylaminoimidazole synthase (PRAIS), EC 6.3.3.1
   2-(Formamido)-N1-(5-phospho-D-ribosyl)acetamidine + ATP → ADP + Phosphate + 2 H+ + 5-amino-1-(5-phospho-D-ribosyl)imidazole  (cytosol)
   Genes: E2348C_2724

12. Phosphoribosylaminoimidazole carboxylase (AIRC2), EC 6.3.4.18
   5-amino-1-(5-phospho-D-ribosyl)imidazole + Bicarbonate + ATP → H+ + 5-phosphoribosyl-5-carboxyaminoimidazole + Phosphate + ADP  (cytosol)
   Genes: E2348C_0455

13. Phosphoribosylaminoimidazolecarboxamide formyltransferase (AICART), EC 2.1.2.3
   10-Formyltetrahydrofolate + 5-Amino-1-(5-Phospho-D-ribosyl)imidazole-4-carboxamide ⇌ 5,6,7,8-Tetrahydrofolate + 5-Formamido-1-(5-phospho-D-ribosyl)imidazole-4-carboxamide  (cytosol)
   Genes: E2348C_4313

14. IMP cyclohydrolase (IMPC), EC 2.1.2.3, 3.5.4.10
   IMP + H2O ⇌ 5-Formamido-1-(5-phospho-D-ribosyl)imidazole-4-carboxamide  (cytosol)
   Genes: E2348C_4313

15. GAR transformylase-T (GART), EC 2.1.2, 2.1.2.-
   ATP + N1-(5-Phospho-D-ribosyl)glycinamide + Formate → ADP + N2-Formyl-N1-(5-phospho-D-ribosyl)glycinamide + H+ + Phosphate  (cytosol)
   Genes: E2348C_1974

16. Dihydroorotic acid (menaquinone-8) (DHORD5)
   Menaquinone 8 + (S)-Dihydroorotate → Orotate + Menaquinol 8  (cytosol)
   Genes: E2348C_0931

17. Orotidine-5'-phosphate decarboxylase (OMPDC), EC 4.1.1.23
   H+ + Orotidine 5'-phosphate → UMP + CO2  (cytosol)
   Genes: E2348C_1473

18. Phosphoribosylaminoimidazolesuccinocarboxamide synthase (PRASCSi), EC 6.3.2.6
   5-amino-1-(5-phospho-D-ribosyl)imidazole-4-carboxylate + L-Aspartate + ATP → H+ + (S)-2-[5-Amino-1-(5-phospho-D-ribosyl)imidazole-4-carboxamido]succinate + ADP + Phosphate  (cytosol)
   Genes: E2348C_2713

19. Adenylosuccinate lyase (ADSL2r), EC 4.3.2.2
   (S)-2-[5-Amino-1-(5-phospho-D-ribosyl)imidazole-4-carboxamido]succinate ⇌ Fumarate + 5-Amino-1-(5-Phospho-D-ribosyl)imidazole-4-carboxamide  (cytosol)
   Genes: E2348C_1272

20. Adenylsuccinate lyase (ADSL1r), EC 4.3.2.2
   N6-(1,2-Dicarboxyethyl)-AMP ⇌ Fumarate + AMP  (cytosol)
   Genes: E2348C_1272

21. Fumarate dependent DHORD (DHORDfum), EC 1.3.98.1
   (S)-Dihydroorotate + Fumarate → Orotate + Succinate  (cytosol)

22. PRASCS
   ATP + L-Aspartate + 5-amino-1-(5-phospho-D-ribosyl)imidazole-4-carboxylate ⇌ ADP + Phosphate + H+ + (S)-2-[5-Amino-1-(5-phospho-D-ribosyl)imidazole-4-carboxamido]succinate  (cytosol)
   Genes: E2348C_2713

23. Adenylosuccinate synthase (ADSS), EC 6.3.4.4
   IMP + L-Aspartate + GTP → 2 H+ + GDP + N6-(1,2-Dicarboxyethyl)-AMP + Phosphate  (cytosol)
   Genes: E2348C_4500

24. GMP reductase (GMPR), EC 1.7.1.7
   Nicotinamide adenine dinucleotide phosphate - reduced + 2 H+ + GMP → IMP + Ammonium + Nicotinamide adenine dinucleotide phosphate  (cytosol)
   Genes: E2348C_0108

25. IMP dehydrogenase (IMPD), EC 1.1.1.205
   IMP + Nicotinamide adenine dinucleotide + H2O → Xanthosine 5'-phosphate + H+ + Nicotinamide adenine dinucleotide - reduced  (cytosol)
   Genes: E2348C_2783

26. GMP synthase (GMPS2), EC 6.3.5.2
   Xanthosine 5'-phosphate + ATP + H2O + L-Glutamine → AMP + L-Glutamate + 2 H+ + GMP + Diphosphate  (cytosol)
   Genes: E2348C_2782

Genes: E2348C_1272, E2348C_4500, E2348C_4313, E2348C_0455, E2348C_0456, E2348C_4570, E2348C_4571, E2348C_3047, E2348C_0931, E2348C_1152, E2348C_2725, E2348C_1974, E2348C_2452, E2348C_0108, E2348C_2782, E2348C_2783, E2348C_1473, E2348C_3891, E2348C_4312, E2348C_2724, E2348C_2713, E2348C_2834